Pathway: Amino sugar and nucleotide sugar metabolism - Sphingopyxis sp. QXT-31
KEGG pathway sphq00520
Organism: Sphingopyxis sp. QXT-31 (Prokaryotes > Bacteria > Alphaproteobacteria > Sphingopyxis)
Genes are placed on KEGG's reference pathway by orthology. The organism may not use every step.
Class: Metabolism > Glycan biosynthesis and metabolism

UDP-MurNAc biosynthesis, Fru-6P => UDP-MurNAc (module M00995, complete in this genome)
Step 1: D-Fructose 6-phosphate => D-Glucosamine 6-phosphate. L-Glutamine + D-Fructose 6-phosphate <=> L-Glutamate + D-Glucosamine 6-phosphate (R00768, EC 2.6.1.16). Catalysed by glutamine---fructose-6-phosphate transaminase (isomerizing): BWQ93_04620, BWQ93_08385.
Step 2: D-Glucosamine 6-phosphate <=> alpha-D-Glucosamine 1-phosphate. alpha-D-Glucosamine 1-phosphate <=> D-Glucosamine 6-phosphate (R02060, EC 5.4.2.10). Catalysed by phosphoglucosamine mutase: BWQ93_04460.
Step 3: alpha-D-Glucosamine 1-phosphate => N-Acetyl-alpha-D-glucosamine 1-phosphate. Acetyl-CoA + alpha-D-Glucosamine 1-phosphate <=> CoA + N-Acetyl-alpha-D-glucosamine 1-phosphate (R05332, EC 2.3.1.157). Catalysed by bifunctional UDP-N-acetylglucosamine pyrophosphorylase / glucosamine-1-phosphate N-acetyltransferase: BWQ93_04595.
Step 4: N-Acetyl-alpha-D-glucosamine 1-phosphate => UDP-N-acetyl-alpha-D-glucosamine. UTP + N-Acetyl-alpha-D-glucosamine 1-phosphate <=> Diphosphate + UDP-N-acetyl-alpha-D-glucosamine (R00416, EC 2.7.7.23). Catalysed by bifunctional UDP-N-acetylglucosamine pyrophosphorylase / glucosamine-1-phosphate N-acetyltransferase: BWQ93_04595.
Step 5: UDP-N-acetyl-alpha-D-glucosamine => UDP-N-acetyl-3-(1-carboxyvinyl)-D-glucosamine. Phosphoenolpyruvate + UDP-N-acetyl-alpha-D-glucosamine <=> UDP-N-acetyl-3-(1-carboxyvinyl)-D-glucosamine + Orthophosphate (R00660, EC 2.5.1.7). Catalysed by UDP-N-acetylglucosamine 1-carboxyvinyltransferase: BWQ93_19775.
Step 6: UDP-N-acetyl-3-(1-carboxyvinyl)-D-glucosamine => UDP-N-acetylmuramate. UDP-N-acetylmuramate + NAD+ <=> UDP-N-acetyl-3-(1-carboxyvinyl)-D-glucosamine + NADH + H+ (R03191, EC 1.3.1.98). Catalysed by UDP-N-acetylmuramate dehydrogenase: BWQ93_00535. Alternatively: UDP-N-acetylmuramate + NADP+ <=> UDP-N-acetyl-3-(1-carboxyvinyl)-D-glucosamine + NADPH + H+ (R03192, EC 1.3.1.98). Catalysed by UDP-N-acetylmuramate dehydrogenase: BWQ93_00535.

GDP-Man biosynthesis, Fru-6P => GDP-Man (module M01000, complete in this genome)
Step 1: D-Fructose 6-phosphate <=> D-Mannose 6-phosphate. D-Mannose 6-phosphate <=> D-Fructose 6-phosphate (R00772, EC 5.3.1.8). Catalysed by mannose-6-phosphate isomerase: BWQ93_02485, BWQ93_11725.
Step 2: D-Mannose 6-phosphate <=> D-Mannose 1-phosphate (R01818, EC 5.4.2.8). Catalysed by phosphomannomutase: BWQ93_16375.
Step 3: D-Mannose 1-phosphate <=> GDP-mannose. GTP + D-Mannose 1-phosphate <=> Diphosphate + GDP-mannose (R00885, EC 2.7.7.13). Catalysed by mannose-1-phosphate guanylyltransferase: BWQ93_02530, BWQ93_04385.

UDP-GlcA/GalA biosynthesis, UDP-Glc => UDP-GlcA => UDP-GalA (module M00999, complete in this genome)
Step 1: UDP-glucose => UDP-glucuronate. UDP-glucose + H2O + 2 NAD+ <=> UDP-glucuronate + 2 NADH + 2 H+ (R00286, EC 1.1.1.22). Catalysed by UDPglucose 6-dehydrogenase: BWQ93_16805.
Step 2: UDP-glucuronate <=> UDP-D-galacturonate (R01385, EC 5.1.3.6). Catalysed by UDP-glucuronate 4-epimerase: BWQ93_05505.

UDP-Glc biosynthesis, Glc => UDP-Glc (module M00549, partly present)
Step 1: alpha-D-Glucose => alpha-D-Glucose 6-phosphate. ATP + alpha-D-Glucose <=> ADP + alpha-D-Glucose 6-phosphate (R01786, EC 2.7.1.2). Catalysed by glucokinase: BWQ93_01685.
Step 2: alpha-D-Glucose 6-phosphate <=> D-Glucose 1-phosphate. Reaction R00959. No gene is listed for this step.
Step 3: D-Glucose 1-phosphate <=> UDP-glucose. UTP + D-Glucose 1-phosphate <=> Diphosphate + UDP-glucose (R00289, EC 2.7.7.9). Catalysed by UTP--glucose-1-phosphate uridylyltransferase: BWQ93_11415.

UDP-MurNAc biosynthesis, anhMurNAc => UDP-MurNAc (module M00996, partly present)
Step 1: 1,6-Anhydro-N-acetyl-beta-muramate => N-Acetylmuramic acid 6-phosphate. Reaction R12755. No gene is listed for this step.
Step 2: N-Acetylmuramic acid 6-phosphate => N-Acetylmuramate. Reaction R11785. No gene is listed for this step.
Step 3: N-Acetylmuramate => N-Acetylmuramic acid alpha-1-phosphate. N-Acetylmuramate + ATP <=> N-Acetylmuramic acid alpha-1-phosphate + ADP (R11024, EC 2.7.1.221). Catalysed by N-acetylmuramate 1-kinase: BWQ93_13110.
Step 4: N-Acetylmuramic acid alpha-1-phosphate => UDP-N-acetylmuramate. N-Acetylmuramic acid alpha-1-phosphate + UTP <=> UDP-N-acetylmuramate + Diphosphate (R11025, EC 2.7.7.99). Catalysed by N-acetyl-alpha-D-muramate 1-phosphate uridylyltransferase: BWQ93_13105.

Further reactions
* UDP-glucose <=> UDP-alpha-D-galactose (R00291, EC 5.1.3.2). Catalysed by UDP-glucose 4-epimerase: BWQ93_05470, BWQ93_16390.
* UDP-N-acetyl-alpha-D-glucosamine <=> UDP-N-acetyl-D-mannosamine (R00420, EC 5.1.3.14). Catalysed by UDP-N-acetylglucosamine 2-epimerase (non-hydrolysing): BWQ93_05665.
* Chitin => N-Acetyl-D-glucosamine. Chitin + H2O <=> N-Acetyl-D-glucosamine + Chitin (R01206, EC 3.2.1.14). Catalysed by chitinase: BWQ93_08350.
* N-Acetyl-D-glucosamine 6-phosphate => D-Glucosamine 6-phosphate. N-Acetyl-D-glucosamine 6-phosphate + H2O <=> D-Glucosamine 6-phosphate + Acetate (R02059, EC 3.5.1.25). Catalysed by N-acetylglucosamine-6-phosphate deacetylase: BWQ93_08390.
* N-Acetyl-D-glucosamine => N-Acetyl-D-glucosamine 6-phosphate. Protein N(pi)-phospho-L-histidine + N-Acetyl-D-glucosamine <=> Protein histidine + N-Acetyl-D-glucosamine 6-phosphate (R05199, EC 2.7.1.193). Catalysed by N-acetylglucosamine PTS system EIICBA or EIICB component: BWQ93_08400.
* N-Acetyl-D-glucosamine => N-Acetyl-alpha-D-glucosamine 1-phosphate. N-Acetyl-D-glucosamine + ATP <=> N-Acetyl-alpha-D-glucosamine 1-phosphate + ADP (R08968, EC 2.7.1.162, 2.7.1.-). Catalysed by N-acetylmuramate 1-kinase: BWQ93_13110.
* Chitin => Chitobiose. Chitin + H2O <=> Chitobiose + Chitin (R02334, EC 3.2.1.14). Catalysed by chitinase: BWQ93_08350.
* Chitobiose => N-Acetyl-D-glucosamine. Chitobiose + H2O <=> 2 N-Acetyl-D-glucosamine (R00022, EC 3.2.1.52). Catalysed by beta-N-acetylhexosaminidase: BWQ93_07930; hexosaminidase: BWQ93_08345.
* alpha-D-Glucose 6-phosphate <=> beta-D-Fructose 6-phosphate (R02740, EC 5.3.1.9). Catalysed by glucose-6-phosphate isomerase: BWQ93_07410.
* alpha-D-Glucose 6-phosphate <=> D-Fructose 6-phosphate (R13199, EC 5.3.1.9). Catalysed by glucose-6-phosphate isomerase: BWQ93_07410.
* D-Glucose 1-phosphate <=> CDP-glucose. CTP + D-Glucose 1-phosphate <=> Diphosphate + CDP-glucose (R00956, EC 2.7.7.33). Catalysed by glucose-1-phosphate cytidylyltransferase: BWQ93_05485.
* 1,4-beta-D-Xylan => D-Xylose. D-Xylose + 1,4-beta-D-Xylan <=> 1,4-beta-D-Xylan + H2O (R01433, EC 3.2.1.37). Catalysed by xylan 1,4-beta-xylosidase: BWQ93_09245, BWQ93_10720.
* D-Mannose => D-Mannose 6-phosphate. Protein N(pi)-phospho-L-histidine + D-Mannose <=> Protein histidine + D-Mannose 6-phosphate (R02630, EC 2.7.1.191). Catalysed by mannose PTS system EIIA component: BWQ93_13515.
* D-Fructose => D-Fructose 6-phosphate. ATP + D-Fructose <=> ADP + D-Fructose 6-phosphate (R00760, EC 2.7.1.4). Catalysed by fructokinase: BWQ93_09135.

Modules complete in this genome
* UDP-GlcNAc biosynthesis, prokaryotes, Fru-6P => UDP-GlcNAc (M00909)
* UDP-MurNAc biosynthesis, Fru-6P => UDP-MurNAc (M00995)
* UDP-GlcA/GalA biosynthesis, UDP-Glc => UDP-GlcA => UDP-GalA (M00999)
* GDP-Man biosynthesis, Fru-6P => GDP-Man (M01000)
